One subsystem of AGORA2 Lachnoclostridium nov ERR2230065, a genome-scale metabolic model of Lachnoclostridium nov ERR2230065, version 2.01: 13 reactions and 15 genes.
Reactions are grouped by the subsystem they have in other AGORA2 strains.

reaction | equation | compartment | EC | gene rule | PMID
aspartate kinase, irreversible | L-aspartate + ATP -> 4-Phospho-L-aspartate + ADP | cytoplasm | - | ERR2230065.contigs.RAST.CDS.2389 or ERR2230065.contigs.RAST.CDS.2363 | -
aspartate-semialdehyde dehydrogenase | L-Aspartate 4-semialdehyde + Nicotinamide adenine dinucleotide phosphate + hydrogenphosphate <-> 4-Phospho-L-aspartate + proton + Nicotinamide adenine dinucleotide phosphate - reduced | cytoplasm | 1.2.1.11 | ERR2230065.contigs.RAST.CDS.1062 | -
homoserine dehydrogenase (NADH) | L-homoserine + Nicotinamide adenine dinucleotide <-> L-Aspartate 4-semialdehyde + proton + Nicotinamide adenine dinucleotide - reduced | cytoplasm | 1.1.1.3 | ERR2230065.contigs.RAST.CDS.1258 or ERR2230065.contigs.RAST.CDS.571 | -
homoserine dehydrogenase (NADPH) | L-homoserine + Nicotinamide adenine dinucleotide phosphate <-> L-Aspartate 4-semialdehyde + proton + Nicotinamide adenine dinucleotide phosphate - reduced | cytoplasm | 1.1.1.3 | ERR2230065.contigs.RAST.CDS.1258 or ERR2230065.contigs.RAST.CDS.571 | -
homoserine kinase | ATP + L-homoserine -> ADP + proton + O-phosphonato-L-homoserine(2-) | cytoplasm | 2.7.1.39 | ERR2230065.contigs.RAST.CDS.1955 | -
Threonine Synthase | Water + O-phosphonato-L-homoserine(2-) -> hydrogenphosphate + L-threonine | cytoplasm | 4.2.3.1 | ERR2230065.contigs.RAST.CDS.1059 | -
Threonine aldolase | L-threonine -> Acetaldehyde + Glycine | cytoplasm | - | ERR2230065.contigs.RAST.CDS.231 | -
Glycine Hydroxymethyltransferase, Reversible | L-serine + 5,6,7,8-Tetrahydrofolate <-> Glycine + Water + 5,10-Methylenetetrahydrofolate | cytoplasm | 2.1.2.1 | ERR2230065.contigs.RAST.CDS.2068 | -
L-threonine dehydrogenase | Nicotinamide adenine dinucleotide + L-threonine -> L-2-amino-3-oxobutanoic acid + proton + Nicotinamide adenine dinucleotide - reduced | cytoplasm | 1.1.1.103 | ERR2230065.contigs.RAST.CDS.385 | -
L-Threonine Deaminase | L-threonine -> 2-Oxobutanoate + Ammonium | cytoplasm | 4.3.1.19 | ERR2230065.contigs.RAST.CDS.2143 | -
3-Phospho-D-glycerateNAD+ 2-oxidoreductase | 3-Phospho-D-glycerate + Nicotinamide adenine dinucleotide <-> 3-phosphonatooxypyruvate(3-) + proton + Nicotinamide adenine dinucleotide - reduced | cytoplasm | 1.1.1.95 | ERR2230065.contigs.RAST.CDS.277 or ERR2230065.contigs.RAST.CDS.1809 or ERR2230065.contigs.RAST.CDS.2426 | -
Phosphoserine Transaminase | 3-phosphonatooxypyruvate(3-) + L-glutamate -> 2-Oxoglutarate + O-Phospho-L-serine | cytoplasm | 2.6.1.52 | ERR2230065.contigs.RAST.CDS.2425 | -
Phosphoserine Phosphatase (L-Serine) | Water + O-Phospho-L-serine -> hydrogenphosphate + L-serine | cytoplasm | 3.1.3.3 | ERR2230065.contigs.RAST.CDS.1955 | -

Subsystem: Glycine, serine, alanine, and threonine metabolism